A KEGG organism pathway
Organism: Sinorhizobium fredii NGR234 (Prokaryotes > Bacteria > Alphaproteobacteria > Sinorhizobium)
The steps and any description are KEGG's general ones. This genome's genes are matched to them by orthology.

## Reactions
- 5-Oxopentanoate <=> Glutarate. 5-Oxopentanoate + NAD+ + H2O <=> Glutarate + NADH + H+ (R02401, EC 1.2.1.20). Catalysed by succinate-semialdehyde dehydrogenase / glutarate-semialdehyde dehydrogenase: NGR_c25860, gabD (NGR_a01630), NGR_b06340, NGR_b06900, NGR_b13660, NGR_c33630.
- Glutarate => Glutaryl-CoA. Glutarate + Succinyl-CoA <=> Glutaryl-CoA + Succinate (R13035, EC 2.8.3.-). Catalysed by glutaryl-CoA transferase: NGR_b13360.
- Glutaryl-CoA => Crotonoyl-CoA. Glutaryl-CoA + Electron-transferring flavoprotein <=> Crotonoyl-CoA + Reduced electron-transferring flavoprotein + CO2 (R02488, EC 1.3.8.6). Catalysed by glutaryl-CoA dehydrogenase: gcdH (NGR_b13350).
- Crotonoyl-CoA => (S)-3-Hydroxybutanoyl-CoA. (S)-3-Hydroxybutanoyl-CoA <=> Crotonoyl-CoA + H2O (R03026, EC 4.2.1.17). Catalysed by enoyl-CoA hydratase: NGR_c37150; 3-hydroxyacyl-CoA dehydrogenase / enoyl-CoA hydratase / 3-hydroxybutyryl-CoA epimerase: fadB (NGR_c01670).
- (S)-3-Hydroxybutanoyl-CoA <=> Acetoacetyl-CoA. (S)-3-Hydroxybutanoyl-CoA + NAD+ <=> Acetoacetyl-CoA + NADH + H+ (R01975, EC 1.1.1.35). Catalysed by 3-hydroxyacyl-CoA dehydrogenase / enoyl-CoA hydratase / 3-hydroxybutyryl-CoA epimerase: fadB.
- Acetoacetyl-CoA => Acetyl-CoA. 2 Acetyl-CoA <=> CoA + Acetoacetyl-CoA (R00238, EC 2.3.1.9). Catalysed by acetyl-CoA C-acetyltransferase: fadA (NGR_c01680), NGR_c05020, NGR_c29930, NGR_c32720.
- D-Lysine <=> 6-Amino-2-oxohexanoate (R13034). Catalysed by D-lysine oxidase: NGR_c03590.
- L-Pipecolate => (S)-2,3,4,5-Tetrahydropyridine-2-carboxylate. (S)-2,3,4,5-Tetrahydropyridine-2-carboxylate <=> L-Pipecolate (R08414). Catalysed by L-pipecolate oxidase: NGR_c21410.
- L-2-Aminoadipate 6-semialdehyde <=> L-2-Aminoadipate (R13037). Catalysed by L-aminoadipate-semialdehyde dehydrogenase: NGR_c32950.
- 2-Oxoadipate => (R)-2-Hydroxyglutarate. 2-Oxoadipate + Oxygen <=> (R)-2-Hydroxyglutarate + CO2 (R13011, EC 1.13.11.93). Catalysed by 2-oxoadipate dioxygenase/decarboxylase: NGR_c32930.
- (R)-2-Hydroxyglutarate <=> 2-Oxoglutarate (R13036, EC 1.1.-.-). Catalysed by (R)-2-hydroxyglutarate dehydrogenase: NGR_b03020.
- [Dihydrolipoyllysine-residue succinyltransferase] S-glutaryldihydrolipoyllysine => Glutaryl-CoA. Glutaryl-CoA + Enzyme N6-(dihydrolipoyl)lysine <=> CoA + [Dihydrolipoyllysine-residue succinyltransferase] S-glutaryldihydrolipoyllysine (R02571, EC 2.3.1.61). Catalysed by 2-oxoglutarate dehydrogenase E2 component (dihydrolipoamide succinyltransferase): sucB2 (NGR_c31260), sucB1 (NGR_b11440).
- Enzyme N6-(dihydrolipoyl)lysine => Enzyme N6-(lipoyl)lysine. Enzyme N6-(dihydrolipoyl)lysine + NAD+ <=> Enzyme N6-(lipoyl)lysine + NADH + H+ (R07618, EC 1.8.1.4). Catalysed by dihydrolipoyl dehydrogenase: NGR_c12880, lpdA2 (NGR_c29920), lpdA1 (NGR_c31220), NGR_b19370.
- 5-Aminopentanal => 5-Aminopentanoate. 5-Aminopentanal + NAD+ + H2O <=> 5-Aminopentanoate + NADH + H+ (R12215, EC 1.2.1.19). Catalysed by aminobutyraldehyde dehydrogenase: NGR_c21730.
- L-Lysine <=> (3S)-3,6-Diaminohexanoate (R00461, EC 5.4.3.2). Catalysed by lysine 2,3-aminomutase: NGR_c36130.
- (S)-5-Amino-3-oxohexanoic acid => Acetoacetate + L-3-Aminobutyryl-CoA. (S)-5-Amino-3-oxohexanoic acid + Acetyl-CoA <=> L-3-Aminobutyryl-CoA + Acetoacetate (R10564, EC 2.3.1.247). Catalysed by 3-keto-5-aminohexanoate cleavage enzyme: NGR_c06390, NGR_c06430.
- D-Lysine <=> 6-Amino-2-oxohexanoate. D-Lysine + 2-Oxo acid <=> 6-Amino-2-oxohexanoate + D-Amino acid (R02851, EC 2.6.1.21). Catalysed by D-alanine transaminase: NGR_c13000.
- L-Hydroxylysine => 5-Phosphooxy-L-lysine. GTP + L-Hydroxylysine <=> GDP + 5-Phosphooxy-L-lysine (R03378, EC 2.7.1.81). Catalysed by hydroxylysine kinase: NGR_b06580.
- 4-Trimethylammoniobutanal => 4-Trimethylammoniobutanoate. 4-Trimethylammoniobutanal + NAD+ + H2O <=> 4-Trimethylammoniobutanoate + NADH + H+ (R03283, EC 1.2.1.3). Catalysed by aldehyde dehydrogenase (NAD+): NGR_b12880, NGR_b06430, NGR_b06360, NGR_b06980, NGR_c25410.

The pathway described above: Lysine degradation - Sinorhizobium fredii NGR234
KEGG pathway rhi00310
Class: Metabolism > Amino acid metabolism
